A KEGG organism pathway
Organism: Gordonia terrae (Prokaryotes > Bacteria > Actinomycetota > Gordonia)
Projected from a reference pathway through KEGG orthologs, so not all of it need apply to this organism.

Reaction sequence 1:
(1) beta-D-Glucose 6-phosphate => D-Glucono-1,5-lactone 6-phosphate. beta-D-Glucose 6-phosphate + NADP+ <=> D-Glucono-1,5-lactone 6-phosphate + NADPH + H+ (R02736, EC 1.1.1.363, 1.1.1.49). Catalysed by glucose-6-phosphate 1-dehydrogenase: BCM27_12215, BCM27_21315. Alternatively: beta-D-Glucose 6-phosphate + NAD+ <=> D-Glucono-1,5-lactone 6-phosphate + NADH + H+ (R10907, EC 1.1.1.363). Catalysed by glucose-6-phosphate 1-dehydrogenase: BCM27_12215, BCM27_21315.
(2) D-Glucono-1,5-lactone 6-phosphate => 6-Phospho-D-gluconate. D-Glucono-1,5-lactone 6-phosphate + H2O <=> 6-Phospho-D-gluconate (R02035, EC 3.1.1.31). Catalysed by 6-phosphogluconolactonase: BCM27_12205.
(3) 6-Phospho-D-gluconate => D-Ribulose 5-phosphate. 6-Phospho-D-gluconate + NADP+ <=> D-Ribulose 5-phosphate + CO2 + NADPH + H+ (R01528, EC 1.1.1.44). Catalysed by 6-phosphogluconate dehydrogenase: BCM27_14000. Alternatively: 6-Phospho-D-gluconate + NAD+ <=> D-Ribulose 5-phosphate + CO2 + NADH + H+ (R10221, EC 1.1.1.343). Catalysed by 6-phosphogluconate dehydrogenase: BCM27_14000.
(4) D-Ribulose 5-phosphate <=> D-Xylulose 5-phosphate (R01529, EC 5.1.3.1). Catalysed by ribulose-phosphate 3-epimerase: BCM27_12130.
(5) From the product of step 3: D-Ribulose 5-phosphate <=> D-Ribose 5-phosphate. D-Ribose 5-phosphate <=> D-Ribulose 5-phosphate (R01056, EC 5.3.1.6). Catalysed by ribose 5-phosphate isomerase B: BCM27_10575.
(6) D-Ribose 5-phosphate + D-Xylulose 5-phosphate <=> Sedoheptulose 7-phosphate + D-Glyceraldehyde 3-phosphate. Sedoheptulose 7-phosphate + D-Glyceraldehyde 3-phosphate <=> D-Ribose 5-phosphate + D-Xylulose 5-phosphate (R01641, EC 2.2.1.1). Catalysed by transketolase: BCM27_12225, BCM27_14805, BCM27_14810, BCM27_24110, BCM27_24115.
(7) Sedoheptulose 7-phosphate + D-Glyceraldehyde 3-phosphate <=> D-Erythrose 4-phosphate + D-Fructose 6-phosphate (R08575, EC 2.2.1.2). Catalysed by transaldolase: BCM27_12220.
(8) D-Erythrose 4-phosphate + D-Xylulose 5-phosphate <=> D-Fructose 6-phosphate + D-Glyceraldehyde 3-phosphate. D-Fructose 6-phosphate + D-Glyceraldehyde 3-phosphate <=> D-Erythrose 4-phosphate + D-Xylulose 5-phosphate (R01067, EC 2.2.1.1). Catalysed by transketolase: BCM27_12225, BCM27_14805, BCM27_14810, BCM27_24110, BCM27_24115.
(9) D-Fructose 6-phosphate <=> alpha-D-Glucose 6-phosphate. alpha-D-Glucose 6-phosphate <=> D-Fructose 6-phosphate (R13199, EC 5.3.1.9). Catalysed by glucose-6-phosphate isomerase: BCM27_07225.
(10) alpha-D-Glucose 6-phosphate <=> beta-D-Glucose 6-phosphate (R02739, EC 5.3.1.9). Catalysed by glucose-6-phosphate isomerase: BCM27_07225.

Reaction sequence 2:
(1) alpha-D-Glucose => alpha-D-Glucose 6-phosphate. ATP + alpha-D-Glucose <=> ADP + alpha-D-Glucose 6-phosphate (R01786, EC 2.7.1.2). Catalysed by glucokinase: BCM27_15570. Alternatively: Polyphosphate + alpha-D-Glucose <=> Polyphosphate + alpha-D-Glucose 6-phosphate (R02189, EC 2.7.1.63). Catalysed by polyphosphate glucokinase: BCM27_11570.
(2) alpha-D-Glucose 6-phosphate <=> D-Fructose 6-phosphate. Reaction R13199 (BCM27_07225), as in step 9 of reaction sequence 1.
(3) D-Fructose 6-phosphate => D-Fructose 1,6-bisphosphate. ATP + D-Fructose 6-phosphate <=> ADP + D-Fructose 1,6-bisphosphate (R00756, EC 2.7.1.11). Catalysed by ATP-dependent phosphofructokinase / diphosphate-dependent phosphofructokinase: BCM27_16705.
(4) D-Fructose 1,6-bisphosphate <=> Glycerone phosphate + D-Glyceraldehyde 3-phosphate (R01068, EC 4.1.2.13). Catalysed by fructose-bisphosphate aldolase, class II: BCM27_20965.
(5) Glycerone phosphate <=> D-Glyceraldehyde 3-phosphate. D-Glyceraldehyde 3-phosphate <=> Glycerone phosphate (R01015, EC 5.3.1.1). Catalysed by triosephosphate isomerase (TIM): BCM27_12190.
(6) D-Glyceraldehyde 3-phosphate <=> 3-Phospho-D-glyceroyl phosphate. D-Glyceraldehyde 3-phosphate + Orthophosphate + NAD+ <=> 3-Phospho-D-glyceroyl phosphate + NADH + H+ (R01061, EC 1.2.1.12). Catalysed by glyceraldehyde 3-phosphate dehydrogenase (phosphorylating): BCM27_12180.
(7) 3-Phospho-D-glyceroyl phosphate <=> 3-Phospho-D-glycerate. ATP + 3-Phospho-D-glycerate <=> ADP + 3-Phospho-D-glyceroyl phosphate (R01512, EC 2.7.2.3). Catalysed by phosphoglycerate kinase: BCM27_12185.
(8) 3-Phospho-D-glycerate <=> 2-Phospho-D-glycerate. 2-Phospho-D-glycerate <=> 3-Phospho-D-glycerate (R01518, EC 5.4.2.11). Catalysed by 2,3-bisphosphoglycerate-dependent phosphoglycerate mutase: BCM27_05495; 2,3-bisphosphoglycerate-dependent phosphoglycerate mutase: BCM27_24235, BCM27_24280.
(9) 2-Phospho-D-glycerate <=> Phosphoenolpyruvate. 2-Phospho-D-glycerate <=> Phosphoenolpyruvate + H2O (R00658, EC 4.2.1.11). Catalysed by enolase 1/2/3: BCM27_08255.
(10) Phosphoenolpyruvate => Pyruvate. ATP + Pyruvate <=> ADP + Phosphoenolpyruvate (R00200, EC 2.7.1.40). Catalysed by pyruvate kinase: BCM27_04690, BCM27_15080, BCM27_16150.

Reaction sequence 3:
(1) Acetyl-CoA + Oxaloacetate <=> Citrate. Citrate + CoA <=> Acetyl-CoA + H2O + Oxaloacetate (R00351, EC 2.3.3.1, 2.3.3.5). Catalysed by citrate synthase: BCM27_06930, BCM27_06990; 2-methylcitrate synthase: BCM27_18655.
(2) Citrate => Isocitrate. Citrate <=> cis-Aconitate + H2O (R01325, EC 4.2.1.3). Catalysed by aconitate hydratase A / 2-methylisocitrate dehydratase: acnA (BCM27_12360), BCM27_24945. Then: Isocitrate <=> cis-Aconitate + H2O (R01900, EC 4.2.1.3). Catalysed by aconitate hydratase A / 2-methylisocitrate dehydratase: acnA, BCM27_24945. Alternatively: Citrate <=> Isocitrate (R01324, EC 4.2.1.3). Catalysed by aconitate hydratase A / 2-methylisocitrate dehydratase: acnA, BCM27_24945.
(3) Isocitrate => 2-Oxoglutarate. Isocitrate + NADP+ <=> Oxalosuccinate + NADPH + H+ (R01899, EC 1.1.1.42). Catalysed by isocitrate dehydrogenase: BCM27_21155. Then: Oxalosuccinate <=> 2-Oxoglutarate + CO2 (R00268, EC 1.1.1.42). Catalysed by isocitrate dehydrogenase: BCM27_21155. Alternatively: Isocitrate + NADP+ <=> 2-Oxoglutarate + CO2 + NADPH + H+ (R00267, EC 1.1.1.42). Catalysed by isocitrate dehydrogenase: BCM27_21155.
(4) 2-Oxoglutarate + Enzyme N6-(lipoyl)lysine => [Dihydrolipoyllysine-residue succinyltransferase] S-succinyldihydrolipoyllysine. 2-Oxoglutarate + Thiamin diphosphate <=> 3-Carboxy-1-hydroxypropyl-ThPP + CO2 (R00621, EC 1.2.4.2). Catalysed by multifunctional 2-oxoglutarate metabolism enzyme: kgd (BCM27_09860). Then: 3-Carboxy-1-hydroxypropyl-ThPP + Enzyme N6-(lipoyl)lysine <=> [Dihydrolipoyllysine-residue succinyltransferase] S-succinyldihydrolipoyllysine + Thiamin diphosphate (R03316, EC 1.2.4.2). Catalysed by multifunctional 2-oxoglutarate metabolism enzyme: kgd. Alternatively: 2-Oxoglutarate + Enzyme N6-(lipoyl)lysine <=> [Dihydrolipoyllysine-residue succinyltransferase] S-succinyldihydrolipoyllysine + CO2 (R01700, EC 1.2.4.2). Catalysed by multifunctional 2-oxoglutarate metabolism enzyme: kgd.
(5) [Dihydrolipoyllysine-residue succinyltransferase] S-succinyldihydrolipoyllysine => Succinyl-CoA + Enzyme N6-(dihydrolipoyl)lysine. Succinyl-CoA + Enzyme N6-(dihydrolipoyl)lysine <=> CoA + [Dihydrolipoyllysine-residue succinyltransferase] S-succinyldihydrolipoyllysine (R02570, EC 2.3.1.61). Catalysed by multifunctional 2-oxoglutarate metabolism enzyme: kgd.
(6) Enzyme N6-(dihydrolipoyl)lysine => Enzyme N6-(lipoyl)lysine. Enzyme N6-(dihydrolipoyl)lysine + NAD+ <=> Enzyme N6-(lipoyl)lysine + NADH + H+ (R07618, EC 1.8.1.4). Catalysed by dihydrolipoyl dehydrogenase: BCM27_03755, BCM27_24270, BCM27_24775.
(7) Succinyl-CoA <=> Succinate. ATP + Succinate + CoA <=> ADP + Orthophosphate + Succinyl-CoA (R00405, EC 6.2.1.5). Catalysed by succinyl-CoA synthetase alpha subunit: BCM27_07260; succinyl-CoA synthetase beta subunit: BCM27_07255.
(8) Succinate <=> Fumarate. Quinone + Succinate <=> Hydroquinone + Fumarate (R02164, EC 1.3.5.1). Catalysed by succinate dehydrogenase flavoprotein subunit: BCM27_09185, BCM27_14855, BCM27_24600; succinate dehydrogenase iron-sulfur subunit: BCM27_09180, BCM27_14850; succinate dehydrogenase cytochrome b subunit: BCM27_09195; succinate dehydrogenase membrane anchor subunit: BCM27_09190.
(9) Fumarate <=> (S)-Malate. (S)-Malate <=> Fumarate + H2O (R01082, EC 4.2.1.2). Catalysed by fumarate hydratase, class I: BCM27_08720; fumarate hydratase, class II: aspA (BCM27_08715).
(10) (S)-Malate => Oxaloacetate. (S)-Malate + NAD+ <=> Oxaloacetate + NADH + H+ (R00342, EC 1.1.1.37). Catalysed by malate dehydrogenase: BCM27_14090. Alternatively: (S)-Malate + Quinone <=> Oxaloacetate + Hydroquinone (R00361, EC 1.1.5.4). Catalysed by malate dehydrogenase (quinone): BCM27_11050.

Reaction sequence 4 (genes listed for only part of it):
(1) Oxaloacetate + Propanoyl-CoA <=> 2-Methylcitrate. 2-Methylcitrate + CoA <=> Propanoyl-CoA + Oxaloacetate + H2O (R00931, EC 2.3.3.5). Catalysed by 2-methylcitrate synthase: BCM27_18655.
(2) 2-Methylcitrate => 2-Methyl-trans-aconitate. Reaction R11263. No gene is listed for this step.
(3) 2-Methyl-trans-aconitate => (Z)-But-2-ene-1,2,3-tricarboxylate. Reaction R11264. No gene is listed for this step.
* Alternative to steps 2-3: 2-Methylcitrate => (Z)-But-2-ene-1,2,3-tricarboxylate. 2-Methylcitrate <=> (Z)-But-2-ene-1,2,3-tricarboxylate + H2O (R04424, EC 4.2.1.79). Catalysed by 2-methylcitrate dehydratase: BCM27_18665.
(4) (Z)-But-2-ene-1,2,3-tricarboxylate <=> (2S,3R)-3-Hydroxybutane-1,2,3-tricarboxylate. (2S,3R)-3-Hydroxybutane-1,2,3-tricarboxylate <=> (Z)-But-2-ene-1,2,3-tricarboxylate + H2O (R04425, EC 4.2.1.99). Catalysed by aconitate hydratase A / 2-methylisocitrate dehydratase: acnA, BCM27_24945.
(5) (2S,3R)-3-Hydroxybutane-1,2,3-tricarboxylate <=> Succinate. (2S,3R)-3-Hydroxybutane-1,2,3-tricarboxylate <=> Pyruvate + Succinate (R00409, EC 4.1.3.30). Catalysed by isocitrate/methylisocitrate lyase: BCM27_03800; methylisocitrate lyase: BCM27_18660.
(6) Succinate <=> Fumarate. Reaction R02164 (BCM27_09185, BCM27_14855, BCM27_24600, BCM27_09180, BCM27_14850, BCM27_09195, BCM27_09190), as in step 8 of reaction sequence 3.
(7) Fumarate <=> (S)-Malate. Reaction R01082 (BCM27_08720, aspA), as in step 9 of reaction sequence 3.
(8) (S)-Malate => Oxaloacetate. Reaction R00342 (BCM27_14090), as in step 10 of reaction sequence 3. Alternatively: Reaction R00361 (BCM27_11050), as in step 10 of reaction sequence 3.

Reaction sequence 5 (genes listed for only part of it):
(1) Acetyl-CoA + Oxaloacetate <=> Citrate. Reaction R00351 (BCM27_06930, BCM27_06990, BCM27_18655), as in step 1 of reaction sequence 3.
(2) Citrate => cis-Aconitate. Reaction R01325 (acnA, BCM27_24945), as in step 2 of reaction sequence 3.
(3) cis-Aconitate => Isocitrate. Reaction R01900 (acnA, BCM27_24945), as in step 2 of reaction sequence 3.
(4) Isocitrate => Glyoxylate. Isocitrate <=> Succinate + Glyoxylate (R00479, EC 4.1.3.1). Catalysed by isocitrate/methylisocitrate lyase: BCM27_03800.
(5) Acetyl-CoA + Glyoxylate => (S)-Malate. (S)-Malate + CoA <=> Acetyl-CoA + H2O + Glyoxylate (R00472, EC 2.3.3.9). Catalysed by malate synthase: BCM27_14025. Alternatively: L-Malyl-CoA <=> Acetyl-CoA + Glyoxylate (R00473). No gene is listed for this reaction. Then: L-Malyl-CoA + H2O <=> (S)-Malate + CoA (R10612, EC 3.1.2.30). Catalysed by (3S)-malyl-CoA thioesterase: BCM27_21690.
(6) (S)-Malate <=> Oxaloacetate. Reaction R00342 (BCM27_14090), as in step 10 of reaction sequence 3.

Reaction sequence 6:
(1) Glycine + Lipoylprotein <=> [Protein]-S8-aminomethyldihydrolipoyllysine + CO2 (R03425, EC 1.4.4.2). Catalysed by glycine cleavage system P protein (glycine dehydrogenase): BCM27_01040, BCM27_14035.
(2) [Protein]-S8-aminomethyldihydrolipoyllysine + Tetrahydrofolate <=> Dihydrolipoylprotein + 5,10-Methylenetetrahydrofolate + Ammonia (R04125, EC 2.1.2.10). Catalysed by glycine cleavage system T protein (aminomethyltransferase): BCM27_01045, BCM27_15720.
(3) Dihydrolipoylprotein => Lipoylprotein. Dihydrolipoylprotein + NAD+ <=> Lipoylprotein + NADH + H+ (R03815, EC 1.8.1.4). Catalysed by dihydrolipoyl dehydrogenase: BCM27_03755, BCM27_24270, BCM27_24775.
(4) From the substrate of step 2: Glycine + Tetrahydrofolate => Ammonia + 5,10-Methylenetetrahydrofolate. Glycine + Tetrahydrofolate + NAD+ <=> 5,10-Methylenetetrahydrofolate + Ammonia + CO2 + NADH + H+ (R01221, EC 1.4.1.27). Catalysed by glycine cleavage system P protein (glycine dehydrogenase): BCM27_01040, BCM27_14035; dihydrolipoyl dehydrogenase: BCM27_03755, BCM27_24270, BCM27_24775; glycine cleavage system T protein (aminomethyltransferase): BCM27_01045, BCM27_15720; glycine cleavage system H protein: BCM27_01050, BCM27_14060.

Reaction sequence 7:
(1) 3-Phospho-D-glycerate => 3-Phosphonooxypyruvate. 3-Phospho-D-glycerate + NAD+ <=> 3-Phosphonooxypyruvate + NADH + H+ (R01513, EC 1.1.1.95). Catalysed by D-3-phosphoglycerate dehydrogenase / 2-oxoglutarate reductase: BCM27_16610.
(2) 3-Phosphonooxypyruvate => O-Phospho-L-serine. O-Phospho-L-serine + 2-Oxoglutarate <=> 3-Phosphonooxypyruvate + L-Glutamate (R04173, EC 2.6.1.52). Catalysed by phosphoserine aminotransferase: BCM27_06915.
(3) O-Phospho-L-serine => L-Serine. O-Phospho-L-serine + H2O <=> L-Serine + Orthophosphate (R00582, EC 3.1.3.3). Catalysed by phosphoserine phosphatase: BCM27_16870.

Reaction sequence 8:
(1) Propanoyl-CoA => (S)-Methylmalonyl-CoA. ATP + Propanoyl-CoA + HCO3- <=> ADP + Orthophosphate + (S)-Methylmalonyl-CoA (R01859, EC 6.4.1.3). Catalysed by acetyl-CoA/propionyl-CoA/long-chain acyl-CoA carboxylase, biotin carboxylase, biotin carboxyl carrier protein: BCM27_09555; acetyl-CoA/propionyl-CoA carboxylase carboxyl transferase subunit: BCM27_16015; propionyl-CoA/long-chain acyl-CoA carboxylase carboxyl transferase subunit: BCM27_09595; acyl-CoA carboxylase epsilon subunit: BCM27_09590.
(2) (S)-Methylmalonyl-CoA => (R)-Methylmalonyl-CoA. (R)-Methylmalonyl-CoA <=> (S)-Methylmalonyl-CoA (R02765, EC 5.1.99.1). Catalysed by methylmalonyl-CoA/ethylmalonyl-CoA epimerase: BCM27_10120.
(3) (R)-Methylmalonyl-CoA <=> Succinyl-CoA (R00833, EC 5.4.99.2). Catalysed by methylmalonyl-CoA mutase: BCM27_12445, BCM27_12450.

Reaction sequence 9:
(1) Acetyl-CoA <=> Acetyl phosphate. Acetyl-CoA + Orthophosphate <=> CoA + Acetyl phosphate (R00230, EC 2.3.1.8). Catalysed by phosphate acetyltransferase: BCM27_22790.
(2) Acetyl phosphate <=> Acetate. ATP + Acetate <=> ADP + Acetyl phosphate (R00315, EC 2.7.2.1). Catalysed by acetate kinase: BCM27_22785.

Reaction sequence 10 (genes listed for only part of it):
(1) CO2 + D-Ribulose 1,5-bisphosphate => 3-Phospho-D-glycerate. Reaction R00024. No gene is listed for this step.
(2) 3-Phospho-D-glycerate <=> 3-Phospho-D-glyceroyl phosphate. Reaction R01512 (BCM27_12185), as in step 7 of reaction sequence 2.
(3) 3-Phospho-D-glyceroyl phosphate <=> D-Glyceraldehyde 3-phosphate. Reaction R01061 (BCM27_12180), as in step 6 of reaction sequence 2.
(4) D-Glyceraldehyde 3-phosphate <=> Glycerone phosphate. Reaction R01015 (BCM27_12190), as in step 5 of reaction sequence 2.
(5) D-Glyceraldehyde 3-phosphate + Glycerone phosphate <=> D-Fructose 1,6-bisphosphate. Reaction R01068 (BCM27_20965), as in step 4 of reaction sequence 2.
(6) D-Fructose 1,6-bisphosphate => D-Fructose 6-phosphate. D-Fructose 1,6-bisphosphate + H2O <=> D-Fructose 6-phosphate + Orthophosphate (R00762, EC 3.1.3.11). Catalysed by fructose-1,6-bisphosphatase II: BCM27_08725.
(7) D-Fructose 6-phosphate + D-Glyceraldehyde 3-phosphate <=> D-Erythrose 4-phosphate + D-Xylulose 5-phosphate. Reaction R01067 (BCM27_12225, BCM27_14805, BCM27_14810, BCM27_24110, BCM27_24115), as in step 8 of reaction sequence 1.
(8) D-Erythrose 4-phosphate + Glycerone phosphate => Sedoheptulose 1,7-bisphosphate. Sedoheptulose 1,7-bisphosphate <=> Glycerone phosphate + D-Erythrose 4-phosphate (R01829, EC 4.1.2.13). Catalysed by fructose-bisphosphate aldolase, class II: BCM27_20965.
(9) From the product of step 7: D-Erythrose 4-phosphate + D-Fructose 6-phosphate <=> Sedoheptulose 7-phosphate + D-Glyceraldehyde 3-phosphate. Reaction R08575 (BCM27_12220), as in step 7 of reaction sequence 1.
(10) From the product of step 8: Sedoheptulose 1,7-bisphosphate => Sedoheptulose 7-phosphate. Reaction R01845. No gene is listed for this step.
(11) Sedoheptulose 7-phosphate + D-Glyceraldehyde 3-phosphate <=> D-Ribose 5-phosphate + D-Xylulose 5-phosphate. Reaction R01641 (BCM27_12225, BCM27_14805, BCM27_14810, BCM27_24110, BCM27_24115), as in step 6 of reaction sequence 1.
(12) D-Ribose 5-phosphate <=> D-Ribulose 5-phosphate. Reaction R01056 (BCM27_10575), as in step 5 of reaction sequence 1.
(13) From the product of step 11: D-Xylulose 5-phosphate <=> D-Ribulose 5-phosphate. Reaction R01529 (BCM27_12130), as in step 4 of reaction sequence 1.
(14) D-Ribulose 5-phosphate => D-Ribulose 1,5-bisphosphate. Reaction R01523. No gene is listed for this step.

Reaction sequence 11 (genes listed for only part of it):
(1) Acetyl-CoA <=> Pyruvate. Reaction R01196. No gene is listed for this step.
(2) Pyruvate => Phosphoenolpyruvate. Reaction R00199. No gene is listed for this step.
(3) Phosphoenolpyruvate => Oxaloacetate. Orthophosphate + Oxaloacetate <=> H2O + Phosphoenolpyruvate + CO2 (R00345, EC 4.1.1.31). Catalysed by phosphoenolpyruvate carboxylase: BCM27_12200.
(4) Oxaloacetate <=> (S)-Malate. Reaction R00342 (BCM27_14090), as in step 10 of reaction sequence 3.
(5) (S)-Malate <=> Fumarate. Reaction R01082 (BCM27_08720, aspA), as in step 9 of reaction sequence 3.
(6) Fumarate <=> Succinate. Reaction R02164 (BCM27_09185, BCM27_14855, BCM27_24600, BCM27_09180, BCM27_14850, BCM27_09195, BCM27_09190), as in step 8 of reaction sequence 3.
(7) Succinate <=> Succinyl-CoA. Reaction R00405 (BCM27_07260, BCM27_07255), as in step 7 of reaction sequence 3.
(8) Succinyl-CoA => Succinate semialdehyde. Reaction R09280. No gene is listed for this step.
(9) Succinate semialdehyde <=> 4-Hydroxybutanoic acid. 4-Hydroxybutanoic acid + NADP+ <=> Succinate semialdehyde + H+ + NADPH (R09281, EC 1.1.1.-). Catalysed by succinate semialdehyde reductase (NADPH): BCM27_24145.
(10) 4-Hydroxybutanoic acid => 4-Hydroxybutyryl-CoA. Reaction R09279. No gene is listed for this step.
(11) 4-Hydroxybutyryl-CoA <=> Crotonoyl-CoA. 4-Hydroxybutyryl-CoA <=> Crotonoyl-CoA + H2O (R10782, EC 4.2.1.120). Catalysed by 4-hydroxybutyryl-CoA dehydratase / vinylacetyl-CoA-Delta-isomerase: BCM27_04235.
(12) Crotonoyl-CoA <=> (S)-3-Hydroxybutanoyl-CoA. (S)-3-Hydroxybutanoyl-CoA <=> Crotonoyl-CoA + H2O (R03026, EC 4.2.1.150, 4.2.1.17). Catalysed by short-chain-enoyl-CoA hydratase: BCM27_04480, BCM27_14725; 3-hydroxyacyl-CoA dehydrogenase / enoyl-CoA hydratase / 3-hydroxybutyryl-CoA epimerase: BCM27_17615, BCM27_23315.
(13) (S)-3-Hydroxybutanoyl-CoA <=> Acetoacetyl-CoA. (S)-3-Hydroxybutanoyl-CoA + NAD+ <=> Acetoacetyl-CoA + NADH + H+ (R01975, EC 1.1.1.35). Catalysed by 3-hydroxyacyl-CoA dehydrogenase / enoyl-CoA hydratase / 3-hydroxybutyryl-CoA epimerase: BCM27_17615, BCM27_23315.
(14) Acetoacetyl-CoA <=> Acetyl-CoA. 2 Acetyl-CoA <=> CoA + Acetoacetyl-CoA (R00238, EC 2.3.1.9). Catalysed by acetyl-CoA C-acetyltransferase: BCM27_04600, BCM27_04915, BCM27_07985, BCM27_08520, BCM27_10125, BCM27_17180, BCM27_17610, BCM27_17630, BCM27_17730, BCM27_18935, BCM27_20440, BCM27_21640, BCM27_22405, BCM27_22950, BCM27_23320.

Reaction sequence 12 (genes listed for only part of it):
(1) Acetyl-CoA <=> Pyruvate. Reaction R01196 or R10866. No gene is listed for this step.
(2) Pyruvate => Phosphoenolpyruvate. ATP + Pyruvate + Orthophosphate <=> AMP + Phosphoenolpyruvate + Diphosphate (R00206, EC 2.7.9.1). Catalysed by pyruvate, orthophosphate dikinase: BCM27_22030, BCM27_24190.
(3) Phosphoenolpyruvate => Oxaloacetate. Reaction R00345 (BCM27_12200), as in step 3 of reaction sequence 11.
* Alternative to steps 2-3: Pyruvate => Oxaloacetate. ATP + Pyruvate + HCO3- <=> ADP + Orthophosphate + Oxaloacetate (R00344, EC 6.4.1.1). Catalysed by pyruvate carboxylase: BCM27_09375, BCM27_18650, BCM27_24130.
(4) Oxaloacetate <=> (S)-Malate. Reaction R00342 (BCM27_14090), as in step 10 of reaction sequence 3.
(5) (S)-Malate <=> Fumarate. Reaction R01082 (BCM27_08720, aspA), as in step 9 of reaction sequence 3.
(6) Fumarate <=> Succinate. Reaction R02164 (BCM27_09185, BCM27_14855, BCM27_24600, BCM27_09180, BCM27_14850, BCM27_09195, BCM27_09190), as in step 8 of reaction sequence 3.
(7) Succinate <=> Succinyl-CoA. Reaction R00405 (BCM27_07260, BCM27_07255), as in step 7 of reaction sequence 3.
(8) Succinyl-CoA <=> 2-Oxoglutarate. Reaction R01197. No gene is listed for this step.
(9) 2-Oxoglutarate <=> Isocitrate. Reaction R00267 (BCM27_21155), as in step 3 of reaction sequence 3.
(10) Isocitrate => cis-Aconitate. Reaction R01900 (acnA, BCM27_24945), as in step 2 of reaction sequence 3.
(11) cis-Aconitate => Citrate. Reaction R01325 (acnA, BCM27_24945), as in step 2 of reaction sequence 3.
(12) Citrate => (3S)-Citryl-CoA. Reaction R01322. No gene is listed for this step.
(13) (3S)-Citryl-CoA => Oxaloacetate + Acetyl-CoA. Reaction R00354. No gene is listed for this step.

Further reactions:
* Acetyl-CoA => Malonyl-CoA. ATP + Acetyl-CoA + HCO3- <=> ADP + Orthophosphate + Malonyl-CoA (R00742, EC 6.4.1.2). Catalysed by acetyl-CoA carboxylase biotin carboxyl carrier protein: BCM27_18200; acetyl-CoA/propionyl-CoA/long-chain acyl-CoA carboxylase, biotin carboxylase, biotin carboxyl carrier protein: BCM27_09555; acetyl-CoA/propionyl-CoA carboxylase carboxyl transferase subunit: BCM27_16015.
* 3-Hydroxypropionyl-CoA => Propenoyl-CoA. 3-Hydroxypropionyl-CoA <=> Propenoyl-CoA + H2O (R03045, EC 4.2.1.17). Catalysed by 3-hydroxyacyl-CoA dehydrogenase / enoyl-CoA hydratase / 3-hydroxybutyryl-CoA epimerase: BCM27_17615, BCM27_23315.
* 2-Methylfumaryl-CoA <=> 3-Methylfumaryl-CoA (R09283, EC 5.4.1.3). Catalysed by 2-methylfumaryl-CoA isomerase: BCM27_21700.
* (R)-3-Hydroxybutanoyl-CoA <=> Crotonoyl-CoA. (R)-3-Hydroxybutanoyl-CoA <=> Crotonoyl-CoA + H2O (R03027, EC 4.2.1.55). Catalysed by 3-hydroxybutyryl-CoA dehydratase: BCM27_20770.
* (2S)-Ethylmalonyl-CoA <=> (2R)-Ethylmalonyl-CoA (R09979, EC 5.1.99.1). Catalysed by methylmalonyl-CoA/ethylmalonyl-CoA epimerase: BCM27_10120.
* Hydrogen peroxide => Oxygen. 2 Hydrogen peroxide <=> Oxygen + 2 H2O (R00009, EC 1.11.1.6). Catalysed by catalase: BCM27_23945.
* Glycine => L-Serine. 5,10-Methylenetetrahydrofolate + Glycine + H2O <=> Tetrahydrofolate + L-Serine (R00945, EC 2.1.2.1). Catalysed by glycine hydroxymethyltransferase: BCM27_01055, BCM27_08670, BCM27_09980.
* (S)-Malate <=> Pyruvate. (S)-Malate + NAD+ <=> Pyruvate + CO2 + NADH + H+ (R00214, EC 1.1.1.38). Catalysed by malate dehydrogenase (oxaloacetate-decarboxylating): BCM27_03095.
* 5,10-Methylenetetrahydromethanopterin => 5-Methyl-5,6,7,8-tetrahydromethanopterin. 5,10-Methylenetetrahydromethanopterin + Reduced coenzyme F420 <=> 5-Methyl-5,6,7,8-tetrahydromethanopterin + Coenzyme F420 (R04464, EC 1.5.98.2). Catalysed by 5,10-methylenetetrahydromethanopterin reductase: BCM27_19765.
* Acetate => Acetyl-CoA. ATP + Acetate + CoA <=> AMP + Diphosphate + Acetyl-CoA (R00235, EC 6.2.1.1). Catalysed by acetyl-CoA synthetase: BCM27_00775, BCM27_02945.
* 10-Formyltetrahydrofolate => 5,10-Methenyltetrahydrofolate. 5,10-Methenyltetrahydrofolate + H2O <=> 10-Formyltetrahydrofolate + H+ (R01655, EC 3.5.4.9). Catalysed by methylenetetrahydrofolate dehydrogenase (NADP+) / methenyltetrahydrofolate cyclohydrolase: BCM27_09095.
* 5,10-Methenyltetrahydrofolate => 5,10-Methylenetetrahydrofolate. 5,10-Methylenetetrahydrofolate + NADP+ <=> 5,10-Methenyltetrahydrofolate + NADPH (R01220, EC 1.5.1.5). Catalysed by methylenetetrahydrofolate dehydrogenase (NADP+) / methenyltetrahydrofolate cyclohydrolase: BCM27_09095.
* 5,10-Methylenetetrahydrofolate => 5-Methyltetrahydrofolate. 5-Methyltetrahydrofolate + NAD+ <=> 5,10-Methylenetetrahydrofolate + NADH + H+ (R07168, EC 1.5.1.54). Catalysed by methylenetetrahydrofolate reductase (NADH): BCM27_15525.
* Propanoyl-CoA => Propenoyl-CoA. Propanoyl-CoA + Oxygen <=> Propenoyl-CoA + Hydrogen peroxide (R12356, EC 1.3.3.6). Catalysed by acyl-CoA oxidase: BCM27_05630.
* 3-Oxopropanoate => Acetyl-CoA. 3-Oxopropanoate + CoA + NAD+ <=> Acetyl-CoA + CO2 + NADH + H+ (R00705, EC 1.2.1.18, 1.2.1.27). Catalysed by malonate-semialdehyde dehydrogenase (acetylating) / methylmalonate-semialdehyde dehydrogenase: BCM27_20125.
* 3-Oxopropanoate => Acetyl-CoA. 3-Oxopropanoate + CoA + NADP+ <=> Acetyl-CoA + CO2 + NADPH + H+ (R00706, EC 1.2.1.18). Catalysed by malonate-semialdehyde dehydrogenase (acetylating) / methylmalonate-semialdehyde dehydrogenase: BCM27_20125.
* O-Acetyl-L-serine + Hydrogen sulfide => L-Cysteine. O-Acetyl-L-serine + Hydrogen sulfide <=> L-Cysteine + Acetate (R00897, EC 2.5.1.47). Catalysed by cysteine synthase: BCM27_05710.
* D-Ribose 5-phosphate <=> 5-Phospho-alpha-D-ribose 1-diphosphate. ATP + D-Ribose 5-phosphate <=> AMP + 5-Phospho-alpha-D-ribose 1-diphosphate (R01049, EC 2.7.6.1). Catalysed by ribose-phosphate pyrophosphokinase: BCM27_08080.
* Pyruvate => Acetyl-CoA. Pyruvate + CoA + NAD+ <=> Acetyl-CoA + CO2 + NADH + H+ (R00209, EC 1.2.1.104). Catalysed by pyruvate dehydrogenase E1 component: BCM27_05570, BCM27_15990; dihydrolipoyl dehydrogenase: BCM27_03755, BCM27_24270, BCM27_24775; pyruvate dehydrogenase E2 component (dihydrolipoyllysine-residue acetyltransferase): BCM27_15730, BCM27_24215.
* Butanoyl-CoA => Crotonoyl-CoA. Butanoyl-CoA + FAD <=> FADH2 + Crotonoyl-CoA (R01175, EC 1.3.3.6). Catalysed by acyl-CoA oxidase: BCM27_05630.
* (S)-3-Hydroxybutanoyl-CoA <=> Acetoacetyl-CoA. (S)-3-Hydroxybutanoyl-CoA + NADP+ <=> Acetoacetyl-CoA + NADPH + H+ (R01976, EC 1.1.1.157). Catalysed by 3-hydroxybutyryl-CoA dehydrogenase: BCM27_03805, BCM27_04295, BCM27_04455, BCM27_21025.
* 2-Oxoglutarate => Succinyl-CoA. 2-Oxoglutarate + CoA + NAD+ <=> Succinyl-CoA + CO2 + NADH + H+ (R08549, EC 1.2.1.105). Catalysed by dihydrolipoyl dehydrogenase: BCM27_03755, BCM27_24270, BCM27_24775; multifunctional 2-oxoglutarate metabolism enzyme: kgd.
* alpha-D-Glucose 6-phosphate <=> beta-D-Fructose 6-phosphate (R02740, EC 5.3.1.9). Catalysed by glucose-6-phosphate isomerase: BCM27_07225.
* L-Serine => Ammonia + Pyruvate. L-Serine <=> Pyruvate + Ammonia (R00220, EC 4.3.1.17, 4.3.1.19). Catalysed by L-serine dehydratase: BCM27_01060; threonine dehydratase: BCM27_08540, BCM27_09090, BCM27_15325.
* Formate => CO2. Formate + NAD+ <=> H+ + CO2 + NADH (R00519, EC 1.17.1.9). Catalysed by formate dehydrogenase major subunit: BCM27_21235, BCM27_21240; formate dehydrogenase iron-sulfur subunit: BCM27_21245.
* D-Gluconic acid => 6-Phospho-D-gluconate. ATP + D-Gluconic acid <=> ADP + 6-Phospho-D-gluconate (R01737, EC 2.7.1.12). Catalysed by gluconokinase: BCM27_02510.
* Formaldehyde => Formate. 2 Formaldehyde + H2O <=> Formate + Methanol (R00614, EC 1.2.98.1). Catalysed by formaldehyde dismutase / methanol dehydrogenase: BCM27_10050.
* Formaldehyde => Formate. S-(Hydroxymethyl)glutathione + NAD+ <=> S-Formylglutathione + NADH + H+ (R06983, EC 1.1.1.284). Catalysed by S-(hydroxymethyl)glutathione dehydrogenase / alcohol dehydrogenase: BCM27_12880, BCM27_16030.

Name of this pathway: Carbon metabolism - Gordonia terrae
KEGG pathway gta01200
Class: Pathway map

Carbon metabolism is the most basic aspect of life. This map presents an overall view of central carbon metabolism, where the number of carbons is shown for each compound denoted by a circle, excluding a cofactor (CoA, CoM, THF, or THMPT) that is replaced by an asterisk. The map contains carbon utilization pathways of glycolysis (map00010), pentose phosphate pathway (map00030), and citrate cycle (map00020), and six known carbon fixation pathways (map00710 and map00720) as well as some pathways of methane metabolism (map00680). The six carbon fixation pathways are: (1) reductive pentose phosphate cycle (Calvin cycle) in plants and cyanobacteria that perform oxygenic photosynthesis, (2) reductive citrate cycle in photosynthetic green sulfur bacteria and some chemolithoautotrophs, (3) 3-hydroxypropionate bi-cycle in photosynthetic green nonsulfur bacteria, two variants of 4-hydroxybutyrate pathways in Crenarchaeota called (4) hydroxypropionate-hydroxybutyrate cycle and (5) dicarboxylate-hydroxybutyrate cycle, and (6) reductive acetyl-CoA pathway in methanogenic bacteria.

Modules complete in this genome:
* Serine biosynthesis, glycerate-3P => serine (M00020)
* Citrate cycle, first carbon oxidation, oxaloacetate => 2-oxoglutarate (M00010)
* Citrate cycle, second carbon oxidation, 2-oxoglutarate => oxaloacetate (M00011)
* Glyoxylate cycle (M00012)
* Glycolysis, core module involving three-carbon compounds (M00002)
* Pentose phosphate pathway (Pentose phosphate cycle) (M00004)
* PRPP biosynthesis, ribose-5P => PRPP (M00005)
* Pentose phosphate pathway, oxidative phase, glucose-6P => ribulose-5P (M00006)
* Glycolysis (Embden-Meyerhof pathway), glucose => pyruvate (M00001)
* Pentose phosphate pathway, non-oxidative phase, fructose-6P => ribose-5P (M00007)
* Citrate cycle (TCA cycle, Krebs cycle) (M00009)
* Propanoyl-CoA metabolism, propanoyl-CoA => succinyl-CoA (M00741)
* Glycine cleavage system (M00621)
* Phosphate acetyltransferase-acetate kinase pathway, acetyl-CoA => acetate (M00579)
* CAM (Crassulacean acid metabolism), dark (M00168)
* Pyruvate oxidation, pyruvate => acetyl-CoA (M00307)
* Methylcitrate cycle (M00982)
